Organism: Mus musculus
Category: Metabolic

## Summary
A triglyceride (TG, triacylglycerol, TAG, or triacylglyceride) is an ester derived from glycerol and three fatty acids. Triglycerides are the main constituents of body fat in humans and other animals, as well as vegetable fat. They are also present in the blood to enable the bidirectional transference of adipose fat and blood glucose from the liver, and are a major component of human skin oils (Wikipedia). De novo biosynthesis of triglycerides is also known as the phosphatidic acid pathway, and it is mainly associated with the liver and adipose tissue. All membrane-localized enzymes are coloured dark green in the image. First, dihydroxyacetone phosphate (or glycerone phosphate) from glycolysis is used by the cytosolic enzyme glycerol-3-phosphate dehydrogenase [NAD(+)] to synthesize sn-glycerol 3-phosphate. Second, the mitochondrial outer membrane enzyme glycerol-3-phosphate acyltransferase esterifies an acyl-group to the sn-1 position of sn-glycerol 3-phosphate to form 1-acyl-sn-glycerol 3-phosphate (lysophosphatidic acid or LPA). The next three steps are localized to the endoplasmic reticulum membrane. The enzyme 1-acyl-sn-glycerol-3-phosphate acyltransferase converts LPA into phosphatidic acid (1,2-diacyl-sn-glycerol 3-phosphate) by esterifying an acyl-group to the sn-2 position of the glycerol backbone. Next, magnesium-dependent phosphatidate phosphatase catalyzes the conversion of phosphatidic acid into diacylglycerol. Last, the enzyme diacylglycerol O-acyltransferase synthesizes triacylglycerol from diacylglycerol and a fatty acyl-CoA.

## Reactions and transport
1. NADH + Dihydroxyacetone phosphate + Hydrogen Ion => NAD + Glycerol 3-phosphate; enzyme: Glycerol-3-phosphate dehydrogenase [NAD(+)], cytoplasmic (Gpd1)
2. Eicosanoyl-CoA + Glycerol 3-phosphate => Coenzyme A + LPA(20:0/0:0); enzyme: Glycerol-3-phosphate acyltransferase 1, mitochondrial (Gpam)
3. Transport: LPA(20:0/0:0) [Mitochondrial Outer Membrane] => LPA(20:0/0:0) [Endoplasmic Reticulum Membrane]
4. LPA(20:0/0:0) + Anteisopentacosanoyl-CoA => Coenzyme A + PA(20:0/a-25:0); enzyme: 1-acyl-sn-glycerol-3-phosphate acyltransferase beta (Agpat2)
5. Water + PA(20:0/a-25:0) => DG(20:0/a-25:0/0:0) + Phosphate; enzyme: Phosphatidate phosphatase LPIN1 (Lpin1)
6. DG(20:0/a-25:0/0:0) + Isododecanoyl-CoA => TG(20:0/a-25:0/i-12:0) + Coenzyme A; enzyme: Diacylglycerol O-acyltransferase 1 (Dgat1)

## Linked pathways
Glycolysis via Dihydroxyacetone phosphate

## Proteins
Diacylglycerol O-acyltransferase 1 (Dgat1, Q9Z2A7); Glycerol-3-phosphate acyltransferase 1, mitochondrial (Gpam, Q61586); Phosphatidate phosphatase LPIN1 (Lpin1, Q91ZP3); 1-acyl-sn-glycerol-3-phosphate acyltransferase beta (Agpat2, Q8K3K7); Glycerol-3-phosphate dehydrogenase [NAD(+)], cytoplasmic (Gpd1, P13707)

## Metabolites
Anteisopentacosanoyl-CoA; Coenzyme A; DG(20:0/a-25:0/0:0); Dihydroxyacetone phosphate; Eicosanoyl-CoA; Glycerol 3-phosphate; Hydrogen Ion; Isododecanoyl-CoA; LPA(20:0/0:0); NAD; NADH; PA(20:0/a-25:0); Phosphate; TG(20:0/a-25:0/i-12:0); Water

Pathway: De Novo Triacylglycerol Biosynthesis TG(20:0/a-25:0/i-12:0) (SMP0102035, PW103075)